One subsystem of AGORA2 Enterococcus faecalis OG1X, a genome-scale metabolic model of Enterococcus faecalis OG1X, version 2.01: 11 reactions and 14 genes.

reaction | equation | compartment | EC | gene rule | PMID
adenylsuccinate lyase | N6-(1,2-Dicarboxyethyl)-AMP <=> AMP + Fumarate | cytosol | 4.3.2.2 | (OG1X_RS09130 or WP_002356808.1) or (OG1X_RS09130 or WP_002356808.1) | -
adenylosuccinate lyase | (S)-2-[5-Amino-1-(5-phospho-D-ribosyl)imidazole-4-carboxamido]succinate <=> 5-Amino-1-(5-Phospho-D-ribosyl)imidazole-4-carboxamide + Fumarate | cytosol | 4.3.2.2 | (WP_002356808.1 or OG1X_RS09130) or (WP_002356808.1 or OG1X_RS09130) | -
Phosphoribosylaminoimidazolecarboxamide Formyltransferase | 10-Formyltetrahydrofolate + 5-Amino-1-(5-Phospho-D-ribosyl)imidazole-4-carboxamide <=> 5-Formamido-1-(5-phospho-D-ribosyl)imidazole-4-carboxamide + 5,6,7,8-Tetrahydrofolate | cytosol | 2.1.2.3 | 1027372.3.2188_12.peg | -
IMP Cyclohydrolase | H2O + IMP <=> 5-Formamido-1-(5-phospho-D-ribosyl)imidazole-4-carboxamide | cytosol | 2.1.2.3, 3.5.4.10 | 1027372.3.2188_12.peg | -
Glutamine Phosphoribosyldiphosphate Amidotransferase | L-glutamine + H2O + 5-Phospho-alpha-D-ribose 1-diphosphate => L-glutamate + Diphosphate + 5-Phospho-beta-D-ribosylamine | cytosol | 2.4.2.14 | 1027372.3.2185.peg | -
phosphoribosylglycinamide synthetase | ATP + Glycine + 5-Phospho-beta-D-ribosylamine => ADP + N1-(5-Phospho-D-ribosyl)glycinamide + H+ + phosphate | cytosol | 6.3.4.13 | 1027372.3.2189.peg | -
phosphoribosylglycinamide formyltransferase, irreversible | 10-Formyltetrahydrofolate + N1-(5-Phospho-D-ribosyl)glycinamide => N2-Formyl-N1-(5-phospho-D-ribosyl)glycinamide + H+ + 5,6,7,8-Tetrahydrofolate | cytosol | 2.1.2.2 | 1027372.3.2187_3.peg | -
Phosphoribosylformylglycinamidine Synthase | ATP + N2-Formyl-N1-(5-phospho-D-ribosyl)glycinamide + L-glutamine + H2O => ADP + 2-(Formamido)-N1-(5-phospho-D-ribosyl)acetamidine + L-glutamate + H+ + phosphate | cytosol | 6.3.5.3 | 1027372.3.2182_7.peg or 1027372.3.2183_6.peg or 1027372.3.2184_5.peg | -
phosphoribosylaminoimidazole synthase | ATP + 2-(Formamido)-N1-(5-phospho-D-ribosyl)acetamidine => ADP + 5-amino-1-(5-phospho-D-ribosyl)imidazole + 2 H+ + phosphate | cytosol | 6.3.3.1 | 1027372.3.2186_8.peg | -
Phosphoribosylaminoimidazole carboxylase | 5-amino-1-(5-phospho-D-ribosyl)imidazole + ATP + Bicarbonate => 5-amino-1-(5-phospho-D-ribosyl)imidazole-4-carboxylate + ADP + H+ + phosphate | cytosol | 4.1.1.21 | 1027372.3.1112_15.peg or 1027372.3.2179_22.peg or 1027372.3.2180_9.peg | -
phosphoribosylaminoimidazolesuccinocarboxamide synthase | 5-amino-1-(5-phospho-D-ribosyl)imidazole-4-carboxylate + L-aspartate + ATP => (S)-2-[5-Amino-1-(5-phospho-D-ribosyl)imidazole-4-carboxamido]succinate + ADP + H+ + phosphate | cytosol | 6.3.2.6 | 1027372.3.2181_10.peg | -

Subsystem: Purine synthesis